cis-vaccenate biosynthesis in an organism or community that the file does not name
Subsystem of ER (cumbof/muODE), a genome-scale metabolic model of an organism or community that the file does not name. It holds 71 reactions and 6 genes.

1. Dodecanoyl-[acyl-carrier protein]:malonyl-CoA C-acyltransferase(decarboxylating, oxoacyl- and enoyl-reducing) (rxn05324_c0), EC 1.3.1.9
   H+ + NADH + (2E)-Dodecenoyl-[acp] => NAD + Dodecanoyl-ACP  (cytosol)
   Genes: CP001107_1_2789

2. dodecanoyl-[acyl-carrier-protein]:malonyl-[acyl-carrier-protein] C-acyltransferase (decarboxylating) (rxn05345_c0), EC 2.3.1.179, 2.3.1.41
   H+ + Dodecanoyl-ACP + Malonyl-acyl-carrierprotein- => CO2 + 3-oxotetradecanoyl-acp + ACP  (cytosol)
   Genes: CP001107_1_2783 or CP001107_1_2786 or CP001107_1_2787

3. (3R)-3-Hydroxytetradecanoyl-[acyl-carrier-protein]:NADP+ oxidoreductase (rxn05342_c0), EC 1.1.1.100
   NADP + HMA <=> H+ + NADPH + 3-oxotetradecanoyl-acp  (cytosol)
   Genes: CP001107_1_2787

4. Dodecanoyl-[acyl-carrier-protein] hydrolase (rxn06556_c0), EC 3.1.2.21
   H2O + Dodecanoyl-ACP => H+ + ACP + ddca  (cytosol)
   Genes: CP001107_1_2631 or CP001107_1_528

5. (3R)-3-Hydroxybutanoyl-[acyl-carrier-protein] hydro-lyase (rxn05329_c0), EC 4.2.1.59
   (R)-3-Hydroxybutanoyl-[acyl-carrier protein] => H2O + But-2-enoyl-[acyl-carrier protein]  (cytosol)

6. Butyryl-[acyl-carrier protein]:malonyl-CoA C-acyltransferase(decarboxylating, oxoacyl- and enoyl-reducing) (rxn05322_c0), EC 1.3.1.9
   H+ + NADH + But-2-enoyl-[acyl-carrier protein] => NAD + Butyryl-ACP  (cytosol)
   Genes: CP001107_1_2789

7. butyryl-[acyl-carrier protein]:malonyl-[acyl-carrier-protein] C-acyltransferase (decarboxylating) (rxn05346_c0), EC 2.3.1.179, 2.3.1.41
   H+ + Butyryl-ACP + Malonyl-acyl-carrierprotein- => CO2 + 3-Oxohexanoyl-[acp] + ACP  (cytosol)
   Genes: CP001107_1_2783 or CP001107_1_2786 or CP001107_1_2787

8. (3R)-3-Hydroxyhexanoyl-[acyl-carrier-protein]:NADP+ oxidoreductase (rxn05337_c0), EC 1.1.1.100
   NADP + D-3-Hydroxyhexanoyl-[acp] <=> H+ + NADPH + 3-Oxohexanoyl-[acp]  (cytosol)
   Genes: CP001107_1_2787

9. 3-hydroxyacyl-[acyl-carrier-protein] dehydratase (n-C4:0) (rxn07981_c0), EC 4.2.1.59
   (R)-3-Hydroxyacyl-[acyl-carrier protein] <=> H2O + But-2-enoyl-[acyl-carrier protein]  (cytosol)

10. (3R)-3-Hydroxybutanoyl-[acyl-carrier-protein] hydro-lyase (rxn05330_c0), EC 2.3.1.85, 2.3.1.86
   D-3-Hydroxyhexanoyl-[acp] <=> H2O + (2E)-Hexenoyl-[acp]  (cytosol)
   Genes: CP001107_1_2787

11. Hexanoyl-[acyl-carrier protein]:malonyl-CoA C-acyltransferase(decarboxylating, oxoacyl- and enoyl-reducing) (rxn05326_c0), EC 1.3.1.9
   H+ + NADH + (2E)-Hexenoyl-[acp] => NAD + Hexanoyl-ACP  (cytosol)
   Genes: CP001107_1_2789

12. hexanoyl-[acyl-carrier protein]:malonyl-[acyl-carrier-protein] C-acyltransferase (decarboxylating) (rxn05350_c0), EC 2.3.1.179, 2.3.1.41
   H+ + Hexanoyl-ACP + Malonyl-acyl-carrierprotein- => CO2 + 3-oxooctanoyl-acp + ACP  (cytosol)
   Genes: CP001107_1_2783 or CP001107_1_2786 or CP001107_1_2787

13. (3R)-3-Hydroxyoctanoyl-[acyl-carrier-protein]:NADP+ oxidoreductase (rxn05341_c0), EC 1.1.1.100
   NADP + (R)-3-Hydroxyoctanoyl-[acyl-carrier protein] <=> H+ + NADPH + 3-oxooctanoyl-acp  (cytosol)
   Genes: CP001107_1_2787

14. (3R)-3-Hydroxypalmitoyl-[acyl-carrier-protein] hydro-lyase (rxn05332_c0), EC 2.3.1.85, 2.3.1.86
   R-3-hydroxypalmitoyl-acyl-carrierprotein- <=> H2O + (2E)-Hexadecenoyl-[acp]  (cytosol)
   Genes: CP001107_1_2787

15. Hexadecanoyl-[acyl-carrier protein]:malonyl-CoA C-acyltransferase(decarboxylating, oxoacyl- and enoyl-reducing) (rxn05328_c0), EC 1.3.1.9
   H+ + NADH + (2E)-Hexadecenoyl-[acp] => NAD + hexadecanoyl-acp  (cytosol)
   Genes: CP001107_1_2789

16. trans hexadecenoyl-[acp] reductase (rxn08392_c0), EC 1.3.1.9
   H+ + NADH + (2E)-Hexadecenoyl-[acp] => NAD + Palmitoyl-ACP  (cytosol)
   Genes: CP001107_1_2789

17. (3R)-3-Hydroxybutanoyl-[acyl-carrier-protein] hydro-lyase (rxn05334_c0), EC 2.3.1.85, 2.3.1.86
   (R)-3-Hydroxyoctanoyl-[acyl-carrier protein] => H2O + (2E)-Octenoyl-[acp]  (cytosol)
   Genes: CP001107_1_2787

18. Octanoyl-[acyl-carrier protein]:malonyl-CoA C-acyltransferase(decarboxylating, oxoacyl- and enoyl-reducing) (rxn05325_c0), EC 1.3.1.9
   H+ + NADH + (2E)-Octenoyl-[acp] => NAD + Octanoyl-ACP  (cytosol)
   Genes: CP001107_1_2789

19. Octanoyl-[acyl-carrier protein]:malonyl-[acyl-carrier-protein] C-acyltransferase (decarboxylating) (rxn05343_c0), EC 2.3.1.179, 2.3.1.41
   H+ + Octanoyl-ACP + Malonyl-acyl-carrierprotein- => CO2 + 3-oxodecanoyl-acp + ACP  (cytosol)
   Genes: CP001107_1_2783 or CP001107_1_2786 or CP001107_1_2787

20. (3R)-3-Hydroxydecanoyl-[acyl-carrier-protein]:NADP+ oxidoreductase (rxn05338_c0), EC 1.1.1.100
   H+ + NADPH + 3-oxodecanoyl-acp => NADP + (R)-3-Hydroxydecanoyl-[acyl-carrier protein]  (cytosol)
   Genes: CP001107_1_2787

21. (3R)-3-Hydroxybutanoyl-[acyl-carrier-protein] hydro-lyase (rxn05333_c0), EC 2.3.1.85, 2.3.1.86
   (R)-3-Hydroxydecanoyl-[acyl-carrier protein] <=> H2O + (2E)-Decenoyl-[acp]  (cytosol)
   Genes: CP001107_1_2787

22. Decanoyl-[acyl-carrier protein]:malonyl-CoA C-acyltransferase(decarboxylating, oxoacyl- and enoyl-reducing) (rxn05327_c0), EC 1.3.1.9
   H+ + NADH + (2E)-Decenoyl-[acp] => NAD + Decanoyl-ACP  (cytosol)
   Genes: CP001107_1_2789

23. Decanoyl-[acyl-carrier protein]:malonyl-[acyl-carrier-protein] C-acyltransferase (decarboxylating) (rxn05348_c0), EC 2.3.1.179, 2.3.1.41
   H+ + Decanoyl-ACP + Malonyl-acyl-carrierprotein- => CO2 + 3-oxododecanoyl-acp + ACP  (cytosol)
   Genes: CP001107_1_2783 or CP001107_1_2786 or CP001107_1_2787

24. (3R)-3-Hydroxydodecanoyl-[acyl-carrier-protein]:NADP+ oxidoreductase (rxn05340_c0), EC 1.1.1.100
   NADP + D-3-Hydroxydodecanoyl-[acp] <=> H+ + NADPH + 3-oxododecanoyl-acp  (cytosol)
   Genes: CP001107_1_2787

25. fatty-acyl-ACP hydrolase (rxn08433_c0), EC 3.1.2.14
   H2O + Decanoyl-ACP => H+ + ACP + Decanoate  (cytosol)

26. fatty-acyl-ACP hydrolase (rxn08438_c0), EC 3.1.2.14
   H2O + Octanoyl-ACP => H+ + ACP + octanoate  (cytosol)

27. (3R)-3-Hydroxypalmitoyl-[acyl-carrier-protein] hydro-lyase (rxn05335_c0), EC 2.3.1.85, 2.3.1.86
   HMA <=> H2O + (2E)-Tetradecenoyl-[acp]  (cytosol)
   Genes: CP001107_1_2787

28. Tetradecanoyl-[acyl-carrier protein]:malonyl-CoA C-acyltransferase(decarboxylating, oxoacyl- and enoyl-reducing) (rxn05323_c0), EC 1.3.1.9
   H+ + NADH + (2E)-Tetradecenoyl-[acp] => NAD + Myristoyl-ACP  (cytosol)
   Genes: CP001107_1_2789

29. Tetradecanoyl-[acyl-carrier protein]:malonyl-[acyl-carrier-protein] C-acyltransferase (decarboxylating) (rxn05344_c0), EC 2.3.1.179, 2.3.1.41
   H+ + Myristoyl-ACP + Malonyl-acyl-carrierprotein- => CO2 + 3-oxohexadecanoyl-acp + ACP  (cytosol)
   Genes: CP001107_1_2783 or CP001107_1_2786 or CP001107_1_2787

30. (3R)-3-Hydroxypalmitoyl-[acyl-carrier-protein]:NADP+ oxidoreductase (rxn05336_c0), EC 1.1.1.100
   NADP + R-3-hydroxypalmitoyl-acyl-carrierprotein- <=> H+ + NADPH + 3-oxohexadecanoyl-acp  (cytosol)
   Genes: CP001107_1_2787

31. fatty-acyl-ACP hydrolase (rxn08434_c0), EC 3.1.2.14
   H2O + Myristoyl-ACP => H+ + ACP + Myristic acid  (cytosol)

32. (3R)-3-Hydroxybutanoyl-[acyl-carrier protein]:NADP+ oxidoreductase (rxn05339_c0), EC 1.1.1.100
   NADP + (R)-3-Hydroxybutanoyl-[acyl-carrier protein] <=> H+ + NADPH + Acetoacetyl-ACP  (cytosol)
   Genes: CP001107_1_2787

33. Acyl-[acyl-carrier-protein]:malonyl-[acyl-carrier-protein] C-acyltransferase (decarboxylating) (rxn05347_c0), EC 2.3.1.179, 2.3.1.41
   H+ + Malonyl-acyl-carrierprotein- + Acetyl-ACP => CO2 + Acetoacetyl-ACP + ACP  (cytosol)
   Genes: CP001107_1_2783 or CP001107_1_2786 or CP001107_1_2787

34. 4-methyl-3-oxo-hexanoyl-ACP:NADP+ oxidoreductase (rxn05360_c0), EC 1.1.1.100
   H+ + NADPH + 4-methyl-3-oxo-hexanoyl-ACP <=> NADP + 4-methyl-3-hydroxy-hexanoyl-ACP  (cytosol)
   Genes: CP001107_1_2787

35. 6-methyl-3-oxo-octanoyl-ACP:NADP+ oxidoreductase (rxn05364_c0), EC 1.1.1.100
   H+ + NADPH + 6-methyl-3-oxo-octanoyl-ACP <=> NADP + 6-methyl-3-hydroxy-octanoyl-ACP  (cytosol)
   Genes: CP001107_1_2787

36. 8-methyl-3-oxo-decanoyl-ACP:NADP+ oxidoreductase (rxn05368_c0), EC 1.1.1.100
   H+ + NADPH + 8-methyl-3-oxo-decanoyl-ACP <=> NADP + 8-methyl-3-hydroxy-decanoyl-ACP  (cytosol)
   Genes: CP001107_1_2787

37. 10-methyl-3-oxo-dodecanoyl-ACP:NADP+ oxidoreductase (rxn05372_c0), EC 1.1.1.100
   H+ + NADPH + 10-methyl-3-oxo-dodecanoyl-ACP <=> NADP + 10-methyl-3-hydroxy-dodecanoyl-ACP  (cytosol)
   Genes: CP001107_1_2787

38. 12-methyl-3-oxo-tetra-decanoyl-ACP:NADP+ oxidoreductase (rxn05376_c0), EC 1.1.1.100
   H+ + NADPH + 12-methyl-3-oxo-tetra-decanoyl-ACP <=> NADP + 12-methyl-3-hydroxy-tetra-decanoyl-ACP  (cytosol)
   Genes: CP001107_1_2787

39. 14-methyl-3-oxo-hexa-decanoyl-ACP:NADP+ oxidoreductase (rxn05380_c0), EC 1.1.1.100
   H+ + NADPH + 14-methyl-3-oxo-hexa-decanoyl-ACP <=> NADP + 14-methyl-3-hydroxy-hexa-decanoyl-ACP  (cytosol)
   Genes: CP001107_1_2787

40. 5-methyl-3-oxo-hexanoyl-ACP:NADP+ oxidoreductase (rxn05385_c0), EC 1.1.1.100
   H+ + NADPH + 5-methyl-3-oxo-hexanoyl-ACP <=> NADP + 5-methyl-3-hydroxy-hexanoyl-ACP  (cytosol)
   Genes: CP001107_1_2787

41. 7-methyl-3-oxo-octanoyl-ACP:NADP+ oxidoreductase (rxn05389_c0), EC 1.1.1.100
   H+ + NADPH + 7-methyl-3-oxo-octanoyl-ACP <=> NADP + 7-methyl-3-hydroxy-octanoyl-ACP  (cytosol)
   Genes: CP001107_1_2787

42. 9-methyl-3-oxo-decanoyl-ACP:NADP+ oxidoreductase (rxn05393_c0), EC 1.1.1.100
   H+ + NADPH + 9-methyl-3-oxo-decanoyl-ACP <=> NADP + 9-methyl-3-hydroxy-decanoyl-ACP  (cytosol)
   Genes: CP001107_1_2787

43. 11-methyl-3-oxo-dodecanoyl-ACP:NADP+ oxidoreductase (rxn05397_c0), EC 1.1.1.100
   H+ + NADPH + 11-methyl-3-oxo-dodecanoyl-ACP <=> NADP + 11-methyl-3-hydroxy-dodecanoyl-ACP  (cytosol)
   Genes: CP001107_1_2787

44. 13-methyl-3-oxo-tetra-decanoyl-ACP:NADP+ oxidoreductase (rxn05401_c0), EC 1.1.1.100
   H+ + NADPH + 13-methyl-3-oxo-tetra-decanoyl-ACP <=> NADP + 13-methyl-3-hydroxy-tetra-decanoyl-ACP  (cytosol)
   Genes: CP001107_1_2787

45. 15-methyl-3-oxo-hexa-decanoyl-ACP:NADP+ oxidoreductase (rxn05405_c0), EC 1.1.1.100
   H+ + NADPH + 15-methyl-3-oxo-hexa-decanoyl-ACP <=> NADP + 15-methyl-3-hydroxy-hexa-decanoyl-ACP  (cytosol)
   Genes: CP001107_1_2787

46. 4-methyl-3-oxo-pentanoyl-ACP:NADP+ oxidoreductase (rxn05410_c0), EC 1.1.1.100
   H+ + NADPH + 4-methyl-3-oxo-pentanoyl-ACP <=> NADP + 4-methyl-3-hydroxy-pentanoyl-ACP  (cytosol)
   Genes: CP001107_1_2787

47. 6-methyl-3-oxo-heptanoyl-ACP:NADP+ oxidoreductase (rxn05414_c0), EC 1.1.1.100
   H+ + NADPH + 6-methyl-3-oxo-heptanoyl-ACP <=> NADP + 6-methyl-3-hydroxy-heptanoyl-ACP  (cytosol)
   Genes: CP001107_1_2787

48. 8-methyl-3-oxo-nonanoyl-ACP:NADP+ oxidoreductase (rxn05418_c0), EC 1.1.1.100
   H+ + NADPH + 8-methyl-3-oxo-nonanoyl-ACP <=> NADP + 8-methyl-3-hydroxy-nonanoyl-ACP  (cytosol)
   Genes: CP001107_1_2787

49. 10-methyl-3-oxo-undecanoyl-ACP:NADP+ oxidoreductase (rxn05422_c0), EC 1.1.1.100
   H+ + NADPH + 10-methyl-3-oxo-undecanoyl-ACP <=> NADP + 10-methyl-3-hydroxy-undecanoyl-ACP  (cytosol)
   Genes: CP001107_1_2787

50. 12-methyl-3-oxo-tridecanoyl-ACP:NADP+ oxidoreductase (rxn05426_c0), EC 1.1.1.100
   H+ + NADPH + 12-methyl-3-oxo-tridecanoyl-ACP <=> NADP + 12-methyl-3-hydroxy-tridecanoyl-ACP  (cytosol)
   Genes: CP001107_1_2787

51. 14-methyl-3-oxo-pentadecanoyl-ACP:NADP+ oxidoreductase (rxn05430_c0), EC 1.1.1.100
   H+ + NADPH + 14-methyl-3-oxo-pentadecanoyl-ACP <=> NADP + 14-methyl-3-hydroxy-pentadecanoyl-ACP  (cytosol)
   Genes: CP001107_1_2787

52. 3-Hydroxyoctodecanoyl-ACP:NADP+ oxidoreductase (rxn05461_c0), EC 1.1.1.100
   H+ + NADPH + 3-Oxooctodecanoyl-ACP <=> NADP + 3-Hydroxyoctodecanoyl-ACP  (cytosol)
   Genes: CP001107_1_2787

53. acyl-[acyl-carrier-protein]:NAD+ oxidoreductase (rxn05994_c0), EC 1.3.1.9
   H+ + NADH + trans-2,3-Dehydroacyl-[acyl-carrier protein] => NAD + Acyl-[acyl-carrier protein]  (cytosol)
   Genes: CP001107_1_2789

54. (3R)-3-Hydroxypalmitoyl-[acyl-carrier protein] hydro-lyase (rxn06698_c0), EC 4.2.1.59
   R-3-hydroxypalmitoyl-acyl-carrierprotein- <=> H2O + 2-Hexadecenoyl-[acyl-carrier protein]  (cytosol)

55. rxn07579 (rxn07579_c0), EC 1.3.1.9
   H+ + NADH + (2E)-Octadecenoyl-[acp] => NAD + Stearoyl-[acyl-carrier protein]  (cytosol)
   Genes: CP001107_1_2789

56. RXN-9548 (rxn34724_c0), EC 3.1.2.14
   H2O + Stearoyl-[acyl-carrier protein] => H+ + ACP + ocdca  (cytosol)

57. 3-oxoacyl-[acyl-carrier-protein] reductase (n-C12:1) (rxn07987_c0), EC 1.1.1.100
   H+ + NADPH + 3-oxo-cis-dodec-5-enoyl-[acyl-carrier protein] <=> NADP + (R)-3-hydroxy-cis-dodec-5-enoyl-[acyl-carrier protein]  (cytosol)
   Genes: CP001107_1_2787

58. 3-hydroxyacyl-[acyl-carrier-protein] dehydratase (n-C12:1) (rxn07976_c0), EC 4.2.1.59
   (R)-3-hydroxy-cis-dodec-5-enoyl-[acyl-carrier protein] => H2O + trans-3-cis-5-dodecenoyl-[acyl-carrier protein]  (cytosol)

59. enoyl-[acyl-carrier-protein] reductase (NADH) (n-C12:1) (rxn08386_c0), EC 1.3.1.9
   H+ + NADH + trans-3-cis-5-dodecenoyl-[acyl-carrier protein] <=> NAD + cis-dodec-5-enoyl-[acyl-carrier protein]  (cytosol)
   Genes: CP001107_1_2789

60. 3-oxoacyl-[acyl-carrier-protein] reductase (n-C14:1) (rxn07989_c0), EC 1.1.1.100
   H+ + NADPH + 3-oxo-cis-myristol-7-eoyl-[acyl-carrier protein] <=> NADP + (R)-3-hydroxy-cis-myristol-7-eoyl-[acyl-carrier protein]  (cytosol)
   Genes: CP001107_1_2787

61. 3-hydroxyacyl-[acyl-carrier-protein] dehydratase (n-C14:1) (rxn07977_c0), EC 4.2.1.59
   (R)-3-hydroxy-cis-myristol-7-eoyl-[acyl-carrier protein] => H2O + trans-3-cis-7-myristoleoyl-[acyl-carrier protein]  (cytosol)

62. enoyl-[acyl-carrier-protein] reductase (NADH) (n-C14:1) (rxn08390_c0), EC 1.3.1.9
   H+ + NADH + trans-3-cis-7-myristoleoyl-[acyl-carrier protein] <=> NAD + Tetradecenoyl-ACP  (cytosol)
   Genes: CP001107_1_2789

63. 3-oxoacyl-[acyl-carrier-protein] reductase (n-C16:1) (rxn07991_c0), EC 1.1.1.100
   H+ + NADPH + 3-oxo-cis-palm-9-eoyl-[acyl-carrier protein] <=> NADP + (R)-3-hydroxy-cis-palm-9-eoyl-[acyl-carrier protein]  (cytosol)
   Genes: CP001107_1_2787

64. 3-hydroxyacyl-[acyl-carrier-protein] dehydratase (n-C16:1) (rxn07978_c0), EC 4.2.1.59
   (R)-3-hydroxy-cis-palm-9-eoyl-[acyl-carrier protein] => H2O + trans-3-cis-9-palmitoleoyl-[acyl-carrier protein]  (cytosol)

65. enoyl-[acyl-carrier-protein] reductase (NADH) (n-C16:1) (rxn08394_c0), EC 1.3.1.9
   H+ + NADH + trans-3-cis-9-palmitoleoyl-[acyl-carrier protein] <=> NAD + Hexadecenoyl-ACP  (cytosol)
   Genes: CP001107_1_2789

66. 3-oxoacyl-[acyl-carrier-protein] reductase (n-C18:0) (rxn07992_c0), EC 1.1.1.100
   H+ + NADPH + 3-Oxooctadecanoyl-[acyl-carrier protein] <=> NADP + R-3-Hydroxyoctadecanoyl-acyl-carrierprotein-  (cytosol)
   Genes: CP001107_1_2787

67. 3-hydroxyacyl-[acyl-carrier-protein] dehydratase (n-C18:0) (rxn07979_c0), EC 4.2.1.59
   R-3-Hydroxyoctadecanoyl-acyl-carrierprotein- => H2O + trans-octadec-2-enoyl-[acyl-carrier protein]  (cytosol)

68. 3-oxoacyl-[acyl-carrier-protein] reductase (n-C18:1) (rxn07993_c0), EC 1.1.1.100
   H+ + NADPH + 3-oxo-cis-vacc-11-enoyl-[acyl-carrier protein] <=> NADP + (R)-3-hydroxy-cis-vacc-11-enoyl-[acyl-carrier protein]  (cytosol)
   Genes: CP001107_1_2787

69. 3-hydroxyacyl-[acyl-carrier-protein] dehydratase (n-C18:1) (rxn07980_c0), EC 4.2.1.59
   (R)-3-hydroxy-cis-vacc-11-enoyl-[acyl-carrier protein] => H2O + trans-3-cis-11-vacceoyl-[acyl-carrier protein]  (cytosol)

70. enoyl-[acyl-carrier-protein] reductase (NADH) (n-C18:1) (rxn08398_c0), EC 1.3.1.9
   H+ + NADH + trans-3-cis-11-vacceoyl-[acyl-carrier protein] <=> NAD + Octadecenoyl-ACP  (cytosol)
   Genes: CP001107_1_2789

71. fatty-acyl-ACP hydrolase (rxn09456_c0), EC 3.1.2.14
   H2O + Octadecanoyl-ACP => H+ + ACP + ocdca  (cytosol)